pyrimidine deoxyribonucleotide phosphorylation in an organism or community that the file does not name
Subsystem of CG (cumbof/muODE), a genome-scale metabolic model of an organism or community that the file does not name. It holds 16 reactions and 3 genes.

reaction | equation | compartment | EC | gene rule | PMID
ATP:2'-deoxy-5-hydroxymethylcytidine-5'-diphosphate phosphotransferase | ATP + 2'-Deoxy-5-hydroxymethylcytidine-5'-diphosphate ⇌ ADP + 2'-Deoxy-5-hydroxymethylcytidine-5'-triphosphate | cytosol | 2.7.4.6 | CP102272_1_4751 | -
ATP:UDP phosphotransferase | ATP + UDP ⇌ ADP + UTP | cytosol | 2.7.4.6 | CP102272_1_4751 | -
ATP:UMP phosphotransferase | H+ + ATP + UMP ⇌ ADP + UDP | cytosol | 2.7.4.22, 2.7.4.14 | CP102272_1_2728 or CP102272_1_2956 | -
ATP:GDP phosphotransferase | ATP + GDP ⇌ ADP + GTP | cytosol | 2.7.4.6 | CP102272_1_4751 | -
ATP:nucleoside-diphosphate phosphotransferase | ATP + NDP ⇌ ADP + NTP | cytosol | 2.7.4.6 | CP102272_1_4751 | -
ATP:CMP phosphotransferase | H+ + ATP + CMP → ADP + CDP | cytosol | 2.7.4.22, 2.7.4.14 | CP102272_1_2728 or CP102272_1_2956 | -
ATP:CDP phosphotransferase | ATP + CDP ⇌ ADP + CTP | cytosol | 2.7.4.6 | CP102272_1_4751 | -
ATP:IDP phosphotransferase | ATP + IDP ⇌ ADP + ITP | cytosol | 2.7.4.6 | CP102272_1_4751 | -
ATP:dADP phosphotransferase | ATP + dADP ⇌ ADP + dATP | cytosol | 2.7.4.6 | CP102272_1_4751 | -
ATP:dCMP phosphotransferase | H+ + ATP + dCMP ⇌ ADP + dCDP | cytosol | 2.7.4.22, 2.7.4.14 | CP102272_1_2728 or CP102272_1_2956 | -
ATP:dCDP phosphotransferase | ATP + dCDP ⇌ ADP + dCTP | cytosol | 2.7.4.6 | CP102272_1_4751 | -
ATP:dGDP phosphotransferase | ATP + dGDP ⇌ ADP + dGTP | cytosol | 2.7.4.6 | CP102272_1_4751 | -
ATP:dTDP phosphotransferase | ATP + dTDP ⇌ ADP + TTP | cytosol | 2.7.4.6 | CP102272_1_4751 | -
ATP:dUDP phosphotransferase | ATP + dUDP ⇌ ADP + dUTP | cytosol | 2.7.4.6 | CP102272_1_4751 | -
ATP:dIDP phosphotransferase | ATP + dIDP ⇌ ADP + dITP | cytosol | 2.7.4.6 | CP102272_1_4751 | -
ATP:deoxynucleoside-phosphate phosphotransferase | ATP + Deoxynucleoside phosphate ⇌ ADP + Deoxynucleoside diphosphate | cytosol | 2.7.4.25, 2.7.4.14, 2.7.4.13 | CP102272_1_2728 | -

Genes: CP102272_1_4751, CP102272_1_2728, CP102272_1_2956